Biosynthesis of secondary metabolites - Corynebacterium pseudotuberculosis I19 (part 1 of 2)
KEGG pathway cpx01110
Organism: Corynebacterium pseudotuberculosis I19 (Prokaryotes > Bacteria > Actinomycetota > Corynebacterium)
Projected from a reference pathway through KEGG orthologs, so not all of it need apply to this organism.
Class: Pathway map

[Histidine biosynthesis, PRPP => histidine (module M00026, complete in this genome)]
(1) 5-Phospho-alpha-D-ribose 1-diphosphate <=> 1-(5-Phospho-D-ribosyl)-ATP. 1-(5-Phospho-D-ribosyl)-ATP + Diphosphate <=> ATP + 5-Phospho-alpha-D-ribose 1-diphosphate (R01071, EC 2.4.2.17). Catalysed by ATP phosphoribosyltransferase: CPI19_06245.
(2) 1-(5-Phospho-D-ribosyl)-ATP <=> Phosphoribosyl-AMP. 1-(5-Phospho-D-ribosyl)-ATP + H2O <=> Phosphoribosyl-AMP + Diphosphate (R04035, EC 3.6.1.31). Catalysed by phosphoribosyl-ATP pyrophosphohydrolase: CPI19_06240.
(3) Phosphoribosyl-AMP <=> 5-(5-Phospho-D-ribosylaminoformimino)-1-(5-phosphoribosyl)-imidazole-4-carboxamide. Phosphoribosyl-AMP + H2O <=> 5-(5-Phospho-D-ribosylaminoformimino)-1-(5-phosphoribosyl)-imidazole-4-carboxamide (R04037, EC 3.5.4.19). Catalysed by phosphoribosyl-AMP cyclohydrolase: hisI (CPI19_04690).
(4) 5-(5-Phospho-D-ribosylaminoformimino)-1-(5-phosphoribosyl)-imidazole-4-carboxamide <=> N-(5'-Phospho-D-1'-ribulosylformimino)-5-amino-1-(5''-phospho-D-ribosyl)-4-imidazolecarboxamide (R04640, EC 5.3.1.16). Catalysed by phosphoribosyl isomerase A: priA (CPI19_04675).
(5) N-(5'-Phospho-D-1'-ribulosylformimino)-5-amino-1-(5''-phospho-D-ribosyl)-4-imidazolecarboxamide <=> D-erythro-1-(Imidazol-4-yl)glycerol 3-phosphate. N-(5'-Phospho-D-1'-ribulosylformimino)-5-amino-1-(5''-phospho-D-ribosyl)-4-imidazolecarboxamide + L-Glutamine <=> D-erythro-1-(Imidazol-4-yl)glycerol 3-phosphate + 1-(5'-Phosphoribosyl)-5-amino-4-imidazolecarboxamide + L-Glutamate (R04558, EC 4.3.2.10). Catalysed by imidazole glycerol-phosphate synthase subunit HisF: hisF (CPI19_04685); imidazole glycerol-phosphate synthase subunit HisH: hisH (CPI19_04670).
(6) D-erythro-1-(Imidazol-4-yl)glycerol 3-phosphate <=> 3-(Imidazol-4-yl)-2-oxopropyl phosphate. D-erythro-1-(Imidazol-4-yl)glycerol 3-phosphate <=> 3-(Imidazol-4-yl)-2-oxopropyl phosphate + H2O (R03457, EC 4.2.1.19). Catalysed by imidazoleglycerol-phosphate dehydratase: hisB (CPI19_04655).
(7) 3-(Imidazol-4-yl)-2-oxopropyl phosphate <=> L-Histidinol phosphate. L-Histidinol phosphate + 2-Oxoglutarate <=> 3-(Imidazol-4-yl)-2-oxopropyl phosphate + L-Glutamate (R03243, EC 2.6.1.9). Catalysed by histidinol-phosphate aminotransferase: hisC (CPI19_00615), CPI19_04005, CPI19_04650.
(8) L-Histidinol phosphate <=> L-Histidinol. L-Histidinol phosphate + H2O <=> L-Histidinol + Orthophosphate (R03013, EC 3.1.3.15). Catalysed by histidinol-phosphatase: hisN (CPI19_02885).
(9) L-Histidinol <=> L-Histidinal. L-Histidinol + NAD+ <=> L-Histidinal + NADH + H+ (R03012, EC 1.1.1.23). Catalysed by histidinol dehydrogenase: hisD (CPI19_04645).
(10) L-Histidinal <=> L-Histidine. L-Histidinal + H2O + NAD+ <=> L-Histidine + NADH + H+ (R01163, EC 1.1.1.23). Catalysed by histidinol dehydrogenase: hisD.

[C5 isoprenoid biosynthesis, non-mevalonate pathway (module M00096, complete in this genome)]
(1) D-Glyceraldehyde 3-phosphate + Pyruvate <=> 1-Deoxy-D-xylulose 5-phosphate. Pyruvate + D-Glyceraldehyde 3-phosphate <=> 1-Deoxy-D-xylulose 5-phosphate + CO2 (R05636, EC 2.2.1.7). Catalysed by 1-deoxy-D-xylulose-5-phosphate synthase: dxs (CPI19_05455).
(2) 1-Deoxy-D-xylulose 5-phosphate <=> 2-C-Methyl-D-erythritol 4-phosphate. 2-C-Methyl-D-erythritol 4-phosphate + NADP+ <=> 1-Deoxy-D-xylulose 5-phosphate + NADPH + H+ (R05688, EC 1.1.1.267). Catalysed by 1-deoxy-D-xylulose-5-phosphate reductoisomerase: CPI19_04940.
(3) 2-C-Methyl-D-erythritol 4-phosphate <=> 4-(Cytidine 5'-diphospho)-2-C-methyl-D-erythritol. 2-C-Methyl-D-erythritol 4-phosphate + CTP <=> 4-(Cytidine 5'-diphospho)-2-C-methyl-D-erythritol + Diphosphate (R05633, EC 2.7.7.60). Catalysed by 2-C-methyl-D-erythritol 4-phosphate cytidylyltransferase: CPI19_08925.
(4) 4-(Cytidine 5'-diphospho)-2-C-methyl-D-erythritol <=> 2-Phospho-4-(cytidine 5'-diphospho)-2-C-methyl-D-erythritol. 4-(Cytidine 5'-diphospho)-2-C-methyl-D-erythritol + ATP <=> 2-Phospho-4-(cytidine 5'-diphospho)-2-C-methyl-D-erythritol + ADP (R05634, EC 2.7.1.148). Catalysed by 4-diphosphocytidyl-2-C-methyl-D-erythritol kinase: CPI19_08085.
(5) 2-Phospho-4-(cytidine 5'-diphospho)-2-C-methyl-D-erythritol <=> 2-C-Methyl-D-erythritol 2,4-cyclodiphosphate. 2-Phospho-4-(cytidine 5'-diphospho)-2-C-methyl-D-erythritol <=> 2-C-Methyl-D-erythritol 2,4-cyclodiphosphate + CMP (R05637, EC 4.6.1.12). Catalysed by 2-C-methyl-D-erythritol 2,4-cyclodiphosphate synthase: CPI19_08920.
(6) 2-C-Methyl-D-erythritol 2,4-cyclodiphosphate <=> 1-Hydroxy-2-methyl-2-butenyl 4-diphosphate. 2-C-Methyl-D-erythritol 2,4-cyclodiphosphate + 2 Reduced ferredoxin <=> 1-Hydroxy-2-methyl-2-butenyl 4-diphosphate + H2O + 2 Oxidized ferredoxin (R08689, EC 1.17.7.1). Catalysed by (E)-4-hydroxy-3-methylbut-2-enyl-diphosphate synthase: ispG (CPI19_04950). Alternatively: 1-Hydroxy-2-methyl-2-butenyl 4-diphosphate + H2O + Oxidized flavodoxin <=> 2-C-Methyl-D-erythritol 2,4-cyclodiphosphate + Reduced flavodoxin (R10859, EC 1.17.7.3). Catalysed by (E)-4-hydroxy-3-methylbut-2-enyl-diphosphate synthase: ispG.
(7) 1-Hydroxy-2-methyl-2-butenyl 4-diphosphate <=> Isopentenyl diphosphate. 1-Hydroxy-2-methyl-2-butenyl 4-diphosphate + 2 Reduced ferredoxin + 2 H+ <=> Isopentenyl diphosphate + 2 Oxidized ferredoxin + H2O (R05884, EC 1.17.7.4). Catalysed by 4-hydroxy-3-methylbut-2-en-1-yl diphosphate reductase: CPI19_07790.
(8) Isopentenyl diphosphate <=> Dimethylallyl diphosphate (R01123, EC 5.3.3.2). Catalysed by isopentenyl-diphosphate Delta-isomerase: CPI19_03755.

[Shikimate pathway, phosphoenolpyruvate + erythrose-4P => chorismate (module M00022, complete in this genome)]
(1) Phosphoenolpyruvate + D-Erythrose 4-phosphate <=> 2-Dehydro-3-deoxy-D-arabino-heptonate 7-phosphate. Phosphoenolpyruvate + D-Erythrose 4-phosphate + H2O <=> 2-Dehydro-3-deoxy-D-arabino-heptonate 7-phosphate + Orthophosphate (R01826, EC 2.5.1.54). Catalysed by 3-deoxy-7-phosphoheptulonate synthase: CPI19_04395.
(2) 2-Dehydro-3-deoxy-D-arabino-heptonate 7-phosphate <=> 3-Dehydroquinate. 2-Dehydro-3-deoxy-D-arabino-heptonate 7-phosphate <=> 3-Dehydroquinate + Orthophosphate (R03083, EC 4.2.3.4). Catalysed by 3-dehydroquinate synthase: CPI19_05760.
(3) 3-Dehydroquinate <=> 3-Dehydroshikimate. 3-Dehydroquinate <=> 3-Dehydroshikimate + H2O (R03084, EC 4.2.1.10). Catalysed by 3-dehydroquinate dehydratase II: aroQ (CPI19_05765).
(4) 3-Dehydroshikimate <=> Shikimate. Shikimate + NADP+ <=> 3-Dehydroshikimate + NADPH + H+ (R02413, EC 1.1.1.25). Catalysed by shikimate dehydrogenase: CPI19_07495.
(5) Shikimate <=> Shikimate 3-phosphate. ATP + Shikimate <=> ADP + Shikimate 3-phosphate (R02412, EC 2.7.1.71). Catalysed by shikimate kinase: CPI19_05755.
(6) Shikimate 3-phosphate <=> 5-O-(1-Carboxyvinyl)-3-phosphoshikimate. Phosphoenolpyruvate + Shikimate 3-phosphate <=> Orthophosphate + 5-O-(1-Carboxyvinyl)-3-phosphoshikimate (R03460, EC 2.5.1.19). Catalysed by 3-phosphoshikimate 1-carboxyvinyltransferase: aroA (CPI19_02655).
(7) 5-O-(1-Carboxyvinyl)-3-phosphoshikimate <=> Chorismate. 5-O-(1-Carboxyvinyl)-3-phosphoshikimate <=> Chorismate + Orthophosphate (R01714, EC 4.2.3.5). Catalysed by chorismate synthase: aroC (CPI19_05750).

[Tryptophan biosynthesis, chorismate => tryptophan (module M00023, complete in this genome)]
(1) Chorismate <=> Anthranilate. Chorismate + Ammonia <=> Anthranilate + Pyruvate + H2O (R00985, EC 4.1.3.27). Catalysed by anthranilate synthase component I: CPI19_10525; anthranilate synthase component II: CPI19_10530. Alternatively: Chorismate + L-Glutamine <=> Anthranilate + Pyruvate + L-Glutamate (R00986, EC 4.1.3.27). Catalysed by anthranilate synthase component I: CPI19_10525; anthranilate synthase component II: CPI19_10530.
(2) Anthranilate <=> N-(5-Phospho-D-ribosyl)anthranilate. N-(5-Phospho-D-ribosyl)anthranilate + Diphosphate <=> Anthranilate + 5-Phospho-alpha-D-ribose 1-diphosphate (R01073, EC 2.4.2.18). Catalysed by anthranilate phosphoribosyltransferase: trpD (CPI19_10535).
(3) N-(5-Phospho-D-ribosyl)anthranilate <=> 1-(2-Carboxyphenylamino)-1-deoxy-D-ribulose 5-phosphate (R03509, EC 5.3.1.24). Catalysed by indole-3-glycerol phosphate synthase / phosphoribosylanthranilate isomerase: trpCF (CPI19_10540); phosphoribosyl isomerase A: priA.
(4) 1-(2-Carboxyphenylamino)-1-deoxy-D-ribulose 5-phosphate <=> Indoleglycerol phosphate. 1-(2-Carboxyphenylamino)-1-deoxy-D-ribulose 5-phosphate <=> Indoleglycerol phosphate + CO2 + H2O (R03508, EC 4.1.1.48). Catalysed by indole-3-glycerol phosphate synthase: trpC (CPI19_04700); indole-3-glycerol phosphate synthase / phosphoribosylanthranilate isomerase: trpCF.
(5) Indoleglycerol phosphate <=> L-Tryptophan. L-Serine + Indoleglycerol phosphate <=> L-Tryptophan + D-Glyceraldehyde 3-phosphate + H2O (R02722, EC 4.2.1.20). Catalysed by tryptophan synthase alpha chain: trpA (CPI19_10550); tryptophan synthase beta chain: trpB (CPI19_10545).

[Threonine biosynthesis, aspartate => homoserine => threonine (module M00018, complete in this genome)]
(1) L-Aspartate <=> 4-Phospho-L-aspartate. ATP + L-Aspartate <=> ADP + 4-Phospho-L-aspartate (R00480, EC 2.7.2.4). Catalysed by aspartate kinase: CPI19_00880.
(2) 4-Phospho-L-aspartate <=> L-Aspartate 4-semialdehyde. L-Aspartate 4-semialdehyde + Orthophosphate + NADP+ <=> 4-Phospho-L-aspartate + NADPH + H+ (R02291, EC 1.2.1.11). Catalysed by aspartate-semialdehyde dehydrogenase: CPI19_00890.
(3) L-Aspartate 4-semialdehyde <=> L-Homoserine. L-Homoserine + NAD+ <=> L-Aspartate 4-semialdehyde + NADH + H+ (R01773, EC 1.1.1.3). Catalysed by homoserine dehydrogenase: CPI19_07330. Alternatively: L-Homoserine + NADP+ <=> L-Aspartate 4-semialdehyde + NADPH + H+ (R01775, EC 1.1.1.3). Catalysed by homoserine dehydrogenase: CPI19_07330.
(4) L-Homoserine <=> O-Phospho-L-homoserine. ATP + L-Homoserine <=> ADP + O-Phospho-L-homoserine (R01771, EC 2.7.1.39). Catalysed by homoserine kinase: CPI19_07325.
(5) O-Phospho-L-homoserine <=> L-Threonine. O-Phospho-L-homoserine + H2O <=> L-Threonine + Orthophosphate (R01466, EC 4.2.3.1). Catalysed by threonine synthase: CPI19_04080.

[Leucine biosynthesis, 2-oxoisovalerate => 2-oxoisocaproate (module M00432, complete in this genome)]
(1) 3-Methyl-2-oxobutanoic acid + Acetyl-CoA <=> alpha-Isopropylmalate. alpha-Isopropylmalate + CoA <=> Acetyl-CoA + 3-Methyl-2-oxobutanoic acid + H2O (R01213, EC 2.3.3.13). Catalysed by 2-isopropylmalate synthase: leuA (CPI19_00825).
(2) alpha-Isopropylmalate <=> (2R,3S)-3-Isopropylmalate. alpha-Isopropylmalate <=> 2-Isopropylmaleate + H2O (R03968, EC 4.2.1.33). Catalysed by 3-isopropylmalate/(R)-2-methylmalate dehydratase large subunit: leuC (CPI19_06940); 3-isopropylmalate/(R)-2-methylmalate dehydratase small subunit: leuD (CPI19_06935). Then: (2R,3S)-3-Isopropylmalate <=> 2-Isopropylmaleate + H2O (R04001, EC 4.2.1.33). Catalysed by 3-isopropylmalate/(R)-2-methylmalate dehydratase large subunit: leuC; 3-isopropylmalate/(R)-2-methylmalate dehydratase small subunit: leuD.
(3) (2R,3S)-3-Isopropylmalate => 4-Methyl-2-oxopentanoate. (2R,3S)-3-Isopropylmalate + NAD+ <=> (2S)-2-Isopropyl-3-oxosuccinate + NADH + H+ (R04426, EC 1.1.1.85). Catalysed by 3-isopropylmalate dehydrogenase: CPI19_07015. Then: 4-Methyl-2-oxopentanoate + CO2 <=> (2S)-2-Isopropyl-3-oxosuccinate (R01652). Non-enzymatic.

[dTDP-L-Rha biosynthesis, Glc-1P => dTDP-L-Rha (module M00793, complete in this genome)]
(1) D-Glucose 1-phosphate <=> dTDP-glucose. dTTP + D-Glucose 1-phosphate <=> Diphosphate + dTDP-glucose (R02328, EC 2.7.7.24). Catalysed by glucose-1-phosphate thymidylyltransferase: rfbA (CPI19_01200).
(2) dTDP-glucose <=> dTDP-4-oxo-6-deoxy-D-glucose. dTDP-glucose <=> dTDP-4-oxo-6-deoxy-D-glucose + H2O (R06513, EC 4.2.1.46). Catalysed by dTDP-glucose 4,6-dehydratase: rfbB (CPI19_01210).
(3) dTDP-4-oxo-6-deoxy-D-glucose <=> dTDP-4-dehydro-beta-L-rhamnose (R06514, EC 5.1.3.13). Catalysed by dTDP-4-dehydrorhamnose 3,5-epimerase/reductase: rfbD (CPI19_01205).
(4) dTDP-4-dehydro-beta-L-rhamnose <=> dTDP-L-rhamnose. dTDP-L-rhamnose + NADP+ <=> dTDP-4-dehydro-beta-L-rhamnose + NADPH + H+ (R02777, EC 1.1.1.133). Catalysed by dTDP-4-dehydrorhamnose 3,5-epimerase/reductase: rfbD.

[C10-C20 isoprenoid biosynthesis, bacteria (module M00364, complete in this genome)]
(1) Dimethylallyl diphosphate + Isopentenyl diphosphate <=> Geranyl diphosphate. Dimethylallyl diphosphate + Isopentenyl diphosphate <=> Diphosphate + Geranyl diphosphate (R01658, EC 2.5.1.1). Catalysed by geranylgeranyl diphosphate synthase, type I: CPI19_04415.
(2) Geranyl diphosphate + Isopentenyl diphosphate <=> trans,trans-Farnesyl diphosphate. Geranyl diphosphate + Isopentenyl diphosphate <=> Diphosphate + trans,trans-Farnesyl diphosphate (R02003, EC 2.5.1.10). Catalysed by geranylgeranyl diphosphate synthase, type I: CPI19_04415.
(3) trans,trans-Farnesyl diphosphate + Isopentenyl diphosphate <=> Geranylgeranyl diphosphate. trans,trans-Farnesyl diphosphate + Isopentenyl diphosphate <=> Diphosphate + Geranylgeranyl diphosphate (R02061, EC 2.5.1.29). Catalysed by geranylgeranyl diphosphate synthase, type I: CPI19_04415.

[Cysteine biosynthesis, serine => cysteine (module M00021, complete in this genome)]
(1) L-Serine <=> O-Acetyl-L-serine. L-Serine + Acetyl-CoA <=> O-Acetyl-L-serine + CoA (R00586, EC 2.3.1.30). Catalysed by serine O-acetyltransferase: cysE (CPI19_08590).
(2) O-Acetyl-L-serine + Hydrogen sulfide <=> L-Cysteine. O-Acetyl-L-serine + Hydrogen sulfide <=> L-Cysteine + Acetate (R00897, EC 2.5.1.47). Catalysed by cysteine synthase: cysK (CPI19_08585).

[Valine/isoleucine biosynthesis, pyruvate => valine / 2-oxobutanoate => isoleucine (module M00019, partly present)]
(1) Pyruvate <=> (S)-2-Acetolactate. (S)-2-Acetolactate + CO2 <=> 2 Pyruvate (R00226, EC 2.2.1.6). Catalysed by acetolactate synthase I/III small subunit: ilvN (CPI19_07045).
(2) (S)-2-Acetolactate <=> 3-Hydroxy-3-methyl-2-oxobutanoic acid (R05071, EC 1.1.1.86). Catalysed by ketol-acid reductoisomerase: ilvC (CPI19_07040).
(3) 3-Hydroxy-3-methyl-2-oxobutanoic acid <=> (R)-2,3-Dihydroxy-3-methylbutanoate. (R)-2,3-Dihydroxy-3-methylbutanoate + NADP+ <=> 3-Hydroxy-3-methyl-2-oxobutanoic acid + NADPH + H+ (R04440, EC 1.1.1.86). Catalysed by ketol-acid reductoisomerase: ilvC.
  Alternative to steps 2-3: (S)-2-Acetolactate => (R)-2,3-Dihydroxy-3-methylbutanoate. (R)-2,3-Dihydroxy-3-methylbutanoate + NADP+ <=> (S)-2-Acetolactate + NADPH + H+ (R04439, EC 1.1.1.86). Catalysed by ketol-acid reductoisomerase: ilvC.
(4) (R)-2,3-Dihydroxy-3-methylbutanoate <=> 3-Methyl-2-oxobutanoic acid. (R)-2,3-Dihydroxy-3-methylbutanoate <=> 3-Methyl-2-oxobutanoic acid + H2O (R04441, EC 4.2.1.9). Catalysed by dihydroxy-acid dehydratase: ilvD (CPI19_07065).
(5) 3-Methyl-2-oxobutanoic acid <=> L-Valine. L-Valine + 2-Oxoglutarate <=> 3-Methyl-2-oxobutanoic acid + L-Glutamate (R01214, EC 2.6.1.42). Catalysed by branched-chain amino acid aminotransferase: CPI19_04295.
(6) New starting compound: 2-Oxobutanoate <=> (S)-2-Aceto-2-hydroxybutanoate. Pyruvate + 2-Oxobutanoate <=> (S)-2-Aceto-2-hydroxybutanoate + CO2 (R08648, EC 2.2.1.6). Catalysed by acetolactate synthase I/III small subunit: ilvN.
(7) (S)-2-Aceto-2-hydroxybutanoate <=> (R)-3-Hydroxy-3-methyl-2-oxopentanoate (R05069, EC 1.1.1.86). Catalysed by ketol-acid reductoisomerase: ilvC.
(8) (R)-3-Hydroxy-3-methyl-2-oxopentanoate <=> (R)-2,3-Dihydroxy-3-methylpentanoate. (R)-2,3-Dihydroxy-3-methylpentanoate + NADP+ <=> (R)-3-Hydroxy-3-methyl-2-oxopentanoate + NADPH + H+ (R05068, EC 1.1.1.86). Catalysed by ketol-acid reductoisomerase: ilvC.
(9) (R)-2,3-Dihydroxy-3-methylpentanoate <=> (S)-3-Methyl-2-oxopentanoic acid. (R)-2,3-Dihydroxy-3-methylpentanoate <=> (S)-3-Methyl-2-oxopentanoic acid + H2O (R05070, EC 4.2.1.9). Catalysed by dihydroxy-acid dehydratase: ilvD.
(10) (S)-3-Methyl-2-oxopentanoic acid <=> L-Isoleucine. L-Isoleucine + 2-Oxoglutarate <=> (S)-3-Methyl-2-oxopentanoic acid + L-Glutamate (R02199, EC 2.6.1.42). Catalysed by branched-chain amino acid aminotransferase: CPI19_04295.

[Heme biosynthesis, plants and bacteria, glutamate => heme (module M00121, partly present)]
(1) L-Glutamate <=> L-Glutamyl-tRNA(Glu). tRNA(Glu) + L-Glutamate + ATP <=> L-Glutamyl-tRNA(Glu) + Diphosphate + AMP (R05578, EC 6.1.1.17). Catalysed by glutamyl-tRNA synthetase: CPI19_00715, CPI19_06985.
(2) L-Glutamyl-tRNA(Glu) <=> (S)-4-Amino-5-oxopentanoate. L-Glutamyl-tRNA(Glu) + NADPH + H+ <=> (S)-4-Amino-5-oxopentanoate + tRNA(Glu) + NADP+ (R04109, EC 1.2.1.70). Catalysed by glutamyl-tRNA reductase: CPI19_01395.
(3) (S)-4-Amino-5-oxopentanoate <=> 5-Aminolevulinate. 5-Aminolevulinate <=> (S)-4-Amino-5-oxopentanoate (R02272, EC 5.4.3.8). Catalysed by glutamate-1-semialdehyde 2,1-aminomutase: hemL (CPI19_01440).
(4) 5-Aminolevulinate <=> Porphobilinogen. 2 5-Aminolevulinate <=> Porphobilinogen + 2 H2O (R00036, EC 4.2.1.24). Catalysed by porphobilinogen synthase: hemB (CPI19_01410).
(5) Porphobilinogen <=> Hydroxymethylbilane. 4 Porphobilinogen + H2O <=> Hydroxymethylbilane + 4 Ammonia (R00084, EC 2.5.1.61). Catalysed by hydroxymethylbilane synthase: hemC (CPI19_01400).
(6) Hydroxymethylbilane <=> Uroporphyrinogen III. Hydroxymethylbilane <=> Uroporphyrinogen III + H2O (R03165, EC 4.2.1.75). Catalysed by uroporphyrinogen III methyltransferase / synthase: CPI19_01405.
(7) Uroporphyrinogen III <=> Coproporphyrinogen III. Uroporphyrinogen III <=> Coproporphyrinogen III + 4 CO2 (R03197, EC 4.1.1.37). Catalysed by uroporphyrinogen decarboxylase: hemE (CPI19_01425).
(8) Coproporphyrinogen III <=> Protoporphyrinogen IX. Reaction R03220 or R06895. No gene is listed for this step.
(9) Protoporphyrinogen IX <=> Protoporphyrin. Protoporphyrinogen IX + 3 Oxygen <=> Protoporphyrin + 3 Hydrogen peroxide (R03222, EC 1.3.3.4). Catalysed by protoporphyrinogen/coproporphyrinogen III oxidase: CPI19_01430.
(10) Protoporphyrin <=> Heme. Protoporphyrin + Fe2+ <=> Heme + 2 H+ (R00310, EC 4.98.1.1). Catalysed by protoporphyrin/coproporphyrin ferrochelatase: CPI19_06095.

[Riboflavin biosynthesis, plants and bacteria, GTP => riboflavin/FMN/FAD (module M00125, partly present)]
(1) GTP <=> 2,5-Diamino-6-(5-phospho-D-ribosylamino)pyrimidin-4(3H)-one. GTP + 4 H2O <=> Formate + 2,5-Diamino-6-(5-phospho-D-ribosylamino)pyrimidin-4(3H)-one + 2 Orthophosphate (R00425, EC 3.5.4.25). Catalysed by 3,4-dihydroxy 2-butanone 4-phosphate synthase / GTP cyclohydrolase II: CPI19_05895.
(2) 2,5-Diamino-6-(5-phospho-D-ribosylamino)pyrimidin-4(3H)-one <=> 5-Amino-6-(5'-phosphoribosylamino)uracil. 2,5-Diamino-6-(5-phospho-D-ribosylamino)pyrimidin-4(3H)-one + H2O <=> 5-Amino-6-(5'-phosphoribosylamino)uracil + Ammonia (R03459, EC 3.5.4.26). Catalysed by diaminohydroxyphosphoribosylaminopyrimidine deaminase / 5-amino-6-(5-phosphoribosylamino)uracil reductase: ribD (CPI19_05885).
(3) 5-Amino-6-(5'-phosphoribosylamino)uracil <=> 5-Amino-6-(5'-phospho-D-ribitylamino)uracil. 5-Amino-6-(5'-phospho-D-ribitylamino)uracil + NADP+ <=> 5-Amino-6-(5'-phosphoribosylamino)uracil + NADPH + H+ (R03458, EC 1.1.1.193). Catalysed by diaminohydroxyphosphoribosylaminopyrimidine deaminase / 5-amino-6-(5-phosphoribosylamino)uracil reductase: ribD.
(4) 5-Amino-6-(5'-phospho-D-ribitylamino)uracil <=> 5-Amino-6-(1-D-ribitylamino)uracil. Reaction R07280. No gene is listed for this step.
(5) New starting compound: D-Ribulose 5-phosphate <=> L-3,4-Dihydroxybutan-2-one 4-phosphate. D-Ribulose 5-phosphate <=> L-3,4-Dihydroxybutan-2-one 4-phosphate + Formate (R07281, EC 4.1.99.12). Catalysed by 3,4-dihydroxy 2-butanone 4-phosphate synthase / GTP cyclohydrolase II: CPI19_05895.
(6) 5-Amino-6-(1-D-ribitylamino)uracil + L-3,4-Dihydroxybutan-2-one 4-phosphate <=> 6,7-Dimethyl-8-(D-ribityl)lumazine. 5-Amino-6-(1-D-ribitylamino)uracil + L-3,4-Dihydroxybutan-2-one 4-phosphate <=> 6,7-Dimethyl-8-(D-ribityl)lumazine + 2 H2O + Orthophosphate (R04457, EC 2.5.1.78). Catalysed by 6,7-dimethyl-8-ribityllumazine synthase: CPI19_05900.
(7) 6,7-Dimethyl-8-(D-ribityl)lumazine <=> Riboflavin. 2 6,7-Dimethyl-8-(D-ribityl)lumazine <=> Riboflavin + 5-Amino-6-(1-D-ribitylamino)uracil (R00066, EC 2.5.1.9). Catalysed by riboflavin synthase: CPI19_05890.
(8) Riboflavin <=> FMN. ATP + Riboflavin <=> ADP + FMN (R00549, EC 2.7.1.26). Catalysed by riboflavin kinase / FMN adenylyltransferase: CPI19_05095.
(9) FMN <=> FAD. ATP + FMN <=> Diphosphate + FAD (R00161, EC 2.7.7.2). Catalysed by riboflavin kinase / FMN adenylyltransferase: CPI19_05095.

[Menaquinone biosynthesis, chorismate (+ polyprenyl-PP) => menaquinol (module M00116, partly present)]
(1) Chorismate <=> Isochorismate (R01717, EC 5.4.4.2). Catalysed by isochorismate synthase: CPI19_06990.
(2) Isochorismate <=> 2-Succinyl-5-enolpyruvyl-6-hydroxy-3-cyclohexene-1-carboxylate. Isochorismate + 2-Oxoglutarate <=> 2-Succinyl-5-enolpyruvyl-6-hydroxy-3-cyclohexene-1-carboxylate + CO2 (R08165, EC 2.2.1.9). Catalysed by 2-succinyl-5-enolpyruvyl-6-hydroxy-3-cyclohexene-1-carboxylate synthase: CPI19_01525.
(3) 2-Succinyl-5-enolpyruvyl-6-hydroxy-3-cyclohexene-1-carboxylate <=> (1R,6R)-6-Hydroxy-2-succinylcyclohexa-2,4-diene-1-carboxylate. Reaction R08166. No gene is listed for this step.
(4) (1R,6R)-6-Hydroxy-2-succinylcyclohexa-2,4-diene-1-carboxylate <=> 2-Succinylbenzoate. 2-Succinylbenzoate + H2O <=> (1R,6R)-6-Hydroxy-2-succinylcyclohexa-2,4-diene-1-carboxylate (R04031, EC 4.2.1.113). Catalysed by o-succinylbenzoate synthase: CPI19_01520.
(5) 2-Succinylbenzoate <=> 2-Succinylbenzoyl-CoA. ATP + 2-Succinylbenzoate + CoA <=> AMP + Diphosphate + 2-Succinylbenzoyl-CoA (R04030, EC 6.2.1.26). Catalysed by o-succinylbenzoate---CoA ligase: CPI19_01505.
(6) 2-Succinylbenzoyl-CoA <=> 1,4-Dihydroxy-2-naphthoyl-CoA. 2-Succinylbenzoyl-CoA <=> 1,4-Dihydroxy-2-naphthoyl-CoA + H2O (R07263, EC 4.1.3.36). Catalysed by naphthoate synthase: CPI19_01510.
(7) 1,4-Dihydroxy-2-naphthoyl-CoA <=> 1,4-Dihydroxy-2-naphthoate. 1,4-Dihydroxy-2-naphthoyl-CoA + H2O <=> 1,4-Dihydroxy-2-naphthoate + CoA (R07262, EC 3.1.2.28). Catalysed by 1,4-dihydroxy-2-naphthoyl-CoA hydrolase: CPI19_06440.
(8) 1,4-Dihydroxy-2-naphthoate + all-trans-Polyprenyl diphosphate <=> Demethylmenaquinol. all-trans-Polyprenyl diphosphate + 1,4-Dihydroxy-2-naphthoate <=> Demethylmenaquinol + Diphosphate + CO2 (R10757, EC 2.5.1.74). Catalysed by 1,4-dihydroxy-2-naphthoate polyprenyltransferase: CPI19_01500.
(9) Demethylmenaquinol <=> Menaquinol. Demethylmenaquinol + S-Adenosyl-L-methionine <=> Menaquinol + S-Adenosyl-L-homocysteine (R09736, EC 2.1.1.163). Catalysed by demethylmenaquinone methyltransferase / 2-methoxy-6-polyprenyl-1,4-benzoquinol methylase: CPI19_01540.

[Lysine biosynthesis, DAP aminotransferase pathway, aspartate => lysine (module M00527, partly present)]
(1) L-Aspartate <=> 4-Phospho-L-aspartate. Reaction R00480 (CPI19_00880), as in step 1 of module M00018.
(2) 4-Phospho-L-aspartate <=> L-Aspartate 4-semialdehyde. Reaction R02291 (CPI19_00890), as in step 2 of module M00018.
(3) L-Aspartate 4-semialdehyde <=> (2S,4S)-4-Hydroxy-2,3,4,5-tetrahydrodipicolinate. L-Aspartate 4-semialdehyde + Pyruvate <=> (2S,4S)-4-Hydroxy-2,3,4,5-tetrahydrodipicolinate + H2O (R10147, EC 4.3.3.7). Catalysed by 4-hydroxy-tetrahydrodipicolinate synthase: CPI19_03285, dapA (CPI19_05125), CPI19_10450.
(4) (2S,4S)-4-Hydroxy-2,3,4,5-tetrahydrodipicolinate <=> 2,3,4,5-Tetrahydrodipicolinate. 2,3,4,5-Tetrahydrodipicolinate + NAD+ + H2O <=> (2S,4S)-4-Hydroxy-2,3,4,5-tetrahydrodipicolinate + NADH + H+ (R04198, EC 1.17.1.8). Catalysed by 4-hydroxy-tetrahydrodipicolinate reductase: CPI19_05115. Alternatively: 2,3,4,5-Tetrahydrodipicolinate + NADP+ + H2O <=> (2S,4S)-4-Hydroxy-2,3,4,5-tetrahydrodipicolinate + NADPH + H+ (R04199, EC 1.17.1.8). Catalysed by 4-hydroxy-tetrahydrodipicolinate reductase: CPI19_05115.
(5) 2,3,4,5-Tetrahydrodipicolinate <=> LL-2,6-Diaminoheptanedioate. Reaction R07613. No gene is listed for this step.
(6) LL-2,6-Diaminoheptanedioate <=> meso-2,6-Diaminoheptanedioate (R02735, EC 5.1.1.7). Catalysed by diaminopimelate epimerase: CPI19_05235.
(7) meso-2,6-Diaminoheptanedioate <=> L-Lysine. meso-2,6-Diaminoheptanedioate <=> L-Lysine + CO2 (R00451, EC 4.1.1.20). Catalysed by diaminopimelate decarboxylase: lysA (CPI19_07335), CPI19_08400.

[Ornithine-ammonia cycle (module M00978, partly present)]
(1) Ammonia <=> L-Glutamine. ATP + L-Glutamate + Ammonia <=> ADP + Orthophosphate + L-Glutamine (R00253, EC 6.3.1.2). Catalysed by glutamine synthetase: CPI19_04055, glnA (CPI19_04235).
(2) L-Glutamine <=> Carbamoyl phosphate. 2 ATP + L-Glutamine + HCO3- + H2O <=> 2 ADP + Orthophosphate + L-Glutamate + Carbamoyl phosphate (R00575, EC 6.3.5.5). Catalysed by carbamoyl-phosphate synthase large subunit: carB (CPI19_05820); carbamoyl-phosphate synthase small subunit: carA (CPI19_05815).
(3) Carbamoyl phosphate <=> L-Citrulline. Carbamoyl phosphate + L-Ornithine <=> Orthophosphate + L-Citrulline (R01398, EC 2.1.3.3). Catalysed by ornithine carbamoyltransferase: argF (CPI19_06725).
(4) L-Citrulline <=> N-(L-Arginino)succinate. ATP + L-Citrulline + L-Aspartate <=> AMP + Diphosphate + N-(L-Arginino)succinate (R01954, EC 6.3.4.5). Catalysed by argininosuccinate synthase: CPI19_06715.
(5) N-(L-Arginino)succinate <=> L-Arginine. N-(L-Arginino)succinate <=> Fumarate + L-Arginine (R01086, EC 4.3.2.1). Catalysed by argininosuccinate lyase: argH (CPI19_06710).
(6) L-Arginine <=> CO2 + Ammonia. Reaction R13308. No gene is listed for this step.

[Glyoxylate cycle (module M00012, partly present)]
(1) Acetyl-CoA + Oxaloacetate <=> Citrate. Citrate + CoA <=> Acetyl-CoA + H2O + Oxaloacetate (R00351, EC 2.3.3.1). Catalysed by citrate synthase: CPI19_08470.
(2) Citrate <=> cis-Aconitate. Citrate <=> cis-Aconitate + H2O (R01325, EC 4.2.1.3). Catalysed by aconitate hydratase: acnA (CPI19_06080).
(3) cis-Aconitate <=> Isocitrate. Isocitrate <=> cis-Aconitate + H2O (R01900, EC 4.2.1.3). Catalysed by aconitate hydratase: acnA.
(4) Isocitrate <=> Glyoxylate. Reaction R00479. No gene is listed for this step.
(5) Acetyl-CoA + Glyoxylate => (S)-Malate. Reaction R00472 or R00473 then R10612. No gene is listed for this step.
(6) (S)-Malate <=> Oxaloacetate. (S)-Malate + NAD+ <=> Oxaloacetate + NADH + H+ (R00342, EC 1.1.1.37). Catalysed by malate dehydrogenase: CPI19_03490.

[Pantothenate biosynthesis, valine/L-aspartate => pantothenate (module M00119, partly present)]
(1) L-Valine <=> 3-Methyl-2-oxobutanoic acid. Reaction R01214 (CPI19_04295), as in step 5 of module M00019.
(2) 3-Methyl-2-oxobutanoic acid <=> 2-Dehydropantoate. Reaction R01226. No gene is listed for this step.
(3) 2-Dehydropantoate <=> (R)-Pantoate. (R)-Pantoate + NADP+ <=> 2-Dehydropantoate + NADPH + H+ (R02472, EC 1.1.1.169). Catalysed by 2-dehydropantoate 2-reductase: CPI19_07735.
(4) New starting compound: L-Aspartate <=> beta-Alanine. Reaction R00489. No gene is listed for this step.
(5) (R)-Pantoate + beta-Alanine <=> Pantothenate. ATP + (R)-Pantoate + beta-Alanine <=> AMP + Diphosphate + Pantothenate (R02473, EC 6.3.2.1). Catalysed by pantoate--beta-alanine ligase: CPI19_09045.

[Trehalose biosynthesis, D-glucose-1P => trehalose (module M00565, partly present)]
(1) D-Glucose 1-phosphate <=> ADP-glucose. ATP + D-Glucose 1-phosphate <=> Diphosphate + ADP-glucose (R00948, EC 2.7.7.27). Catalysed by glucose-1-phosphate adenylyltransferase: glgC (CPI19_07555).
(2) ADP-glucose <=> Amylose. Reaction R02421. No gene is listed for this step.
(3) Amylose <=> Starch (R02110, EC 2.4.1.18). Catalysed by 1,4-alpha-glucan branching enzyme: glgB (CPI19_07210).
(4) Starch <=> Maltodextrin. Starch + n H2O <=> (n+1) Maltodextrin (R11261, EC 3.2.1.68). Catalysed by isoamylase: glgX (CPI19_04620).
(5) Maltodextrin <=> 1-alpha-D-[(1->4)-alpha-D-Glucosyl](n-1)-alpha-D-glucopyranoside. Reaction R01824. No gene is listed for this step.
(6) 1-alpha-D-[(1->4)-alpha-D-Glucosyl](n-1)-alpha-D-glucopyranoside <=> alpha,alpha-Trehalose. Reaction R11256. No gene is listed for this step.

[Further reactions]
  Geranylgeranyl diphosphate <=> Prephytoene diphosphate. 2 Geranylgeranyl diphosphate <=> Diphosphate + Prephytoene diphosphate (R02065, EC 2.5.1.32). Catalysed by 15-cis-phytoene synthase: CPI19_10510.
  Prephytoene diphosphate <=> 15-cis-Phytoene. Prephytoene diphosphate <=> Diphosphate + 15-cis-Phytoene (R04218, EC 2.5.1.32). Catalysed by 15-cis-phytoene synthase: CPI19_10510.
  2-Phosphoglycolate <=> Glycolate. 2-Phosphoglycolate + H2O <=> Glycolate + Orthophosphate (R01334, EC 3.1.3.18). Catalysed by phosphoglycolate phosphatase: CPI19_04000.
  Hydrogen peroxide <=> Oxygen. 2 Hydrogen peroxide <=> Oxygen + 2 H2O (R00009, EC 1.11.1.6). Catalysed by catalase: CPI19_00900.
  Glycine <=> L-Serine. 5,10-Methylenetetrahydrofolate + Glycine + H2O <=> Tetrahydrofolate + L-Serine (R00945, EC 2.1.2.1). Catalysed by glycine hydroxymethyltransferase: CPI19_07860.
  Glycine <=> Ammonia. Glycine + Tetrahydrofolate + NAD+ <=> 5,10-Methylenetetrahydrofolate + Ammonia + CO2 + NADH + H+ (R01221, EC 1.4.1.27). Catalysed by glycine cleavage system P protein (glycine dehydrogenase): gcvP (CPI19_04275); dihydrolipoyl dehydrogenase: lpdA (CPI19_01235); glycine cleavage system T protein (aminomethyltransferase): gcvT (CPI19_04270); glycine cleavage system H protein: gcvH (CPI19_04265).
  2-Methoxy-6-all-trans-polyprenyl-1,4-benzoquinol <=> 5-Methoxy-2-methyl-3-(all-trans-polyprenyl)benzene-1,4-diol. S-Adenosyl-L-methionine + 2-Methoxy-6-all-trans-polyprenyl-1,4-benzoquinol <=> S-Adenosyl-L-homocysteine + 5-Methoxy-2-methyl-3-(all-trans-polyprenyl)benzene-1,4-diol (R09737, EC 2.1.1.201). Catalysed by demethylmenaquinone methyltransferase / 2-methoxy-6-polyprenyl-1,4-benzoquinol methylase: CPI19_01540.
  D-Fructose 6-phosphate <=> D-Mannose 6-phosphate. D-Mannose 6-phosphate <=> D-Fructose 6-phosphate (R00772, EC 5.3.1.8). Catalysed by mannose-6-phosphate isomerase: manA (CPI19_02570).
  D-Mannose 6-phosphate <=> D-Mannose 1-phosphate (R01818, EC 5.4.2.8). Catalysed by phosphomannomutase: CPI19_00850, CPI19_02390, CPI19_02560.
  D-Mannose 1-phosphate <=> GDP-mannose. GTP + D-Mannose 1-phosphate <=> Diphosphate + GDP-mannose (R00885, EC 2.7.7.13). Catalysed by mannose-1-phosphate guanylyltransferase: CPI19_02535.
  Uroporphyrinogen III <=> Precorrin 2. 2 S-Adenosyl-L-methionine + Uroporphyrinogen III <=> 2 S-Adenosyl-L-homocysteine + Precorrin 2 (R03194, EC 2.1.1.107). Catalysed by uroporphyrin-III C-methyltransferase: cobA (CPI19_05025); uroporphyrinogen III methyltransferase / synthase: CPI19_01405.
  Anthraniloyl-CoA <=> 2-Methylquinolin-4-ol. Anthraniloyl-CoA + 2 Malonyl-CoA <=> 2-Methylquinolin-4-ol + 3 CO2 + 3 CoA (R12049, EC 2.3.1.-). Catalysed by acyl carrier protein: CPI19_03960.
  Indoleglycerol phosphate <=> Indole. Indoleglycerol phosphate <=> Indole + D-Glyceraldehyde 3-phosphate (R02340, EC 4.2.1.20). Catalysed by tryptophan synthase alpha chain: trpA; tryptophan synthase beta chain: trpB.
  L-Methionine <=> S-Adenosyl-L-methionine. Orthophosphate + Diphosphate + S-Adenosyl-L-methionine <=> ATP + L-Methionine + H2O (R00177, EC 2.5.1.6). Catalysed by S-adenosylmethionine synthetase: CPI19_05855.
  Chorismate <=> Prephenate (R01715, EC 5.4.99.5). Catalysed by chorismate mutase: CPI19_08295.
  Phenylpyruvate <=> L-Phenylalanine. L-Phenylalanine + 2-Oxoglutarate <=> Phenylpyruvate + L-Glutamate (R00694, EC 2.6.1.9). Catalysed by histidinol-phosphate aminotransferase: hisC, CPI19_04005, CPI19_04650.
  Fe-coproporphyrin III <=> Heme. Fe-coproporphyrin III + 2 S-Adenosyl-L-methionine <=> Heme + 2 CO2 + 2 5'-Deoxyadenosine + 2 L-Methionine (R12002, EC 1.3.98.6). Catalysed by AdoMet-dependent heme synthase: CPI19_06815.
  Fe-coproporphyrin III <=> Heme. Fe-coproporphyrin III + 2 Hydrogen peroxide <=> Heme + 2 CO2 + 4 H2O (R11522, EC 1.3.98.5). Catalysed by hydrogen peroxide-dependent heme synthase: CPI19_05470.
